KBase model GCF_000521505.1: Pyrimidine metabolism
Organism: Advenella mimigardefordensis DPN7
36 reactions and 32 genes.
The model file names no subsystems; reactions are grouped by the subsystem or pathway that their identifiers have in BiGG, VMH, KEGG or MetaCyc, so a group may be only a fragment of its pathway.

- ATP + CMP + H+ <=> ADP + CDP in the cytosol. ATP:CMP phosphotransferase (EC 2.7.4.14, 2.7.4.25), encoded by MIM_RS11990.
- CDP + trdrd => H2O + dCDP + trdox in the cytosol. 2'-Deoxycytidine diphosphate:oxidized-thioredoxin 2'-oxidoreductase (EC 1.17.4.1), encoded by MIM_RS08765 or MIM_RS08760.
- ATP + dCDP <=> ADP + dCTP in the cytosol. ATP:dCDP phosphotransferase (EC 2.7.4.6), encoded by MIM_RS09415.
- H2O + H+ + dCTP => NH3 + dUTP in the cytosol. dCTP aminohydrolase (EC 3.5.4.13), encoded by MIM_RS17355.
- ATP + dUDP <=> ADP + dUTP in the cytosol. ATP:dUDP phosphotransferase (EC 2.7.4.6), encoded by MIM_RS09415.
- H2O + dUTP => PPi + 2 H+ + dUMP in the cytosol. dUTP nucleotidohydrolase (EC 3.6.1.19, 3.6.1.23), encoded by MIM_RS08410.
- H2O + dUMP => Phosphate + Deoxyuridine in the cytosol. 2'-Deoxyuridine 5'-monophosphate phosphohydrolase (EC 3.1.3.5), encoded by MIM_RS19000 or MIM_RS11240.
- 5-10-Methylenetetrahydrofolate + dUMP => dTMP + Dihydrofolate in the cytosol. 5,10-Methylenetetrahydrofolate:dUMP C-methyltransferase (EC 2.1.1.45), encoded by MIM_RS17190.
- H2O + dTMP => Phosphate + Thymidine in the cytosol. Thymidylate 5'-phosphohydrolase (EC 3.1.3.35, 3.1.3.5), encoded by MIM_RS19000.
- ATP + H+ + dTMP <=> ADP + dTDP in the cytosol. ATP:dTMP phosphotransferase (EC 2.7.4.12, 2.7.4.13, 2.7.4.9), encoded by MIM_RS10305.
- ATP + dTDP <=> ADP + TTP in the cytosol. ATP:dTDP phosphotransferase (EC 2.7.4.6), encoded by MIM_RS09415.
- ATP + H+ + dCMP <=> ADP + dCDP in the cytosol. ATP:dCMP phosphotransferase (EC 2.7.4.14, 2.7.4.25), encoded by MIM_RS11990.
- NADPH + H+ + trdox <=> NADP + trdrd in the cytosol. NADPH:oxidized-thioredoxin oxidoreductase (EC 1.6.4.5, 1.8.1.9), encoded by MIM_RS19575 and MIM_RS06245.
- UDP + trdrd => H2O + dUDP + trdox in the cytosol. 2'-Deoxyuridine 5'-diphosphate:oxidized-thioredoxin 2'-oxidoreductase (EC 1.17.4.1), encoded by MIM_RS08765 or MIM_RS08760.
- ATP + CDP <=> ADP + CTP in the cytosol. ATP:CDP phosphotransferase (EC 2.7.4.6), encoded by MIM_RS09415.
- ATP + NH3 + UTP <=> ADP + Phosphate + CTP + 2 H+ in the cytosol. UTP:ammonia ligase(ADP-forming) (EC 6.3.4.2), encoded by MIM_RS07685.
- H2O + CTP + H+ => NH3 + UTP in the cytosol. CTP aminohydrolase (EC 3.5.4.13), encoded by MIM_RS17355.
- H2O + ATP + L-Glutamine + UTP => ADP + Phosphate + L-Glutamate + CTP + 2 H+ in the cytosol. UTP:L-glutamine amido-ligase (ADP-forming) (EC 6.3.4.2), encoded by MIM_RS07685.
- ATP + UDP <=> ADP + UTP in the cytosol. ATP:UDP phosphotransferase (EC 2.7.4.6), encoded by MIM_RS09415.
- H2O + dCMP => Phosphate + Deoxycytidine in the cytosol. 2'-Deoxycytidine 5'-monophosphate phosphohydrolase (EC 3.1.3.-, 3.1.3.5), encoded by MIM_RS19000.
- PRPP + Orotate => PPi + H+ + Orotidylic acid in the cytosol. Orotidine-5'-phosphate:diphosphate phospho-alpha-D-ribosyl-transferase (EC 2.4.2.10), encoded by MIM_RS04675.
- H+ + Orotidylic acid => CO2 + UMP in the cytosol. orotidine-5'-phosphate carboxy-lyase (UMP-forming) (EC 4.1.1.23), encoded by MIM_RS16890.
- H2O + UMP => Phosphate + Uridine in the cytosol. Uridine 5'-monophosphate phosphohydrolase (EC 3.1.3.5), encoded by MIM_RS19000.
- ATP + H+ + UMP => ADP + UDP in the cytosol. ATP:UMP phosphotransferase (EC 2.7.4.14, 2.7.4.22, 2.7.4.4), no gene assigned.
- H2O + S-Dihydroorotate <=> H+ + N-Carbamoyl-L-aspartate in the cytosol. (S)-Dihydroorotate amidohydrolase (EC 3.5.2.3), encoded by MIM_RS05010 and MIM_RS15535.
- H2O + CMP => Phosphate + Cytidine in the cytosol. Cytidine-5'-monophosphate phosphohydrolase (EC 3.1.3.5, 3.1.3.91), encoded by MIM_RS19000.
- ITP + Cytidine <=> CMP + H+ + IDP in the cytosol. ITP:cytidine 5'-phosphotransferase (EC 2.7.1.48), encoded by MIM_RS11990.
- Uracil + ribose-5-phosphate => H2O + Pseudouridine 5'-phosphate in the cytosol. uracil hydro-lyase (adding D-ribose 5-phosphate;pseudouridine-5'-phosphate-forming) (EC 3.2.-.-, 4.2.1.70), encoded by (MIM_RS11190 and MIM_RS08845 and MIM_RS07470) or (MIM_RS07445 and MIM_RS07155 and MIM_RS12615).
- Uracil + PRPP => PPi + H+ + UMP in the cytosol. UMP:diphosphate phospho-alpha-D-ribosyltransferase (EC 2.4.2.9), encoded by MIM_RS14645 and MIM_RS15545.
- H2O + UppppU => UTP + H+ + UMP in the cytosol. P1,P4-bis(5'-uridyl)-tetraphosphate uridylohydrolase (EC 3.6.1.17), encoded by MIM_RS21560.
- H2O + 2 ATP + L-Glutamine + H2CO3 => 2 ADP + Phosphate + L-Glutamate + 2 H+ + Carbamoylphosphate in the cytosol. hydrogen-carbonate:L-glutamine amido-ligase (ADP-forming, carbamate-phosphorylating) (EC 6.3.5.5), encoded by MIM_RS13700 and MIM_RS13695.
- L-Aspartate + Carbamoylphosphate => Phosphate + H+ + N-Carbamoyl-L-aspartate in the cytosol. Carbamoyl-phosphate:L-aspartate carbamoyltransferase (EC 2.1.3.2), encoded by MIM_RS15540.
- H2O + Hydrouracil => H+ + 3-Ureidopropanoate in the cytosol. 5,6-Dihydrouracil amidohydrolase (EC 3.5.2.2), encoded by MIM_RS09190.
- H2O + 2 H+ + 3-Ureidopropanoate => CO2 + NH3 + beta-Alanine in the cytosol. N-Carbamoyl-beta-alanine amidohydrolase (EC 3.5.1.6), encoded by MIM_RS04185 and MIM_RS09140.
- H2O + Dihydrothymine => H+ + 3-Ureidoisobutyrate in the cytosol. 5,6-Dihydrothymine amidohydrolase (EC 3.5.2.2), encoded by MIM_RS09190.
- H2O + 2 H+ + 3-Ureidoisobutyrate => CO2 + NH3 + 3-Aminoisobutanoate in the cytosol. 3-Ureidoisobutyrate amidohydrolase (EC 3.5.1.6), encoded by MIM_RS04185 and MIM_RS09140.